all_models_refined (auz107/DS_Lab): Glycerophospholipid Metabolism (part 2 of 2)
Organism: Klebsiella pneumoniae
218 reactions and 21 genes.

reaction | equation | compartment | EC | gene rule | PMID
2AGPEAT161: 2-acyl-glycerophospho-ethanolamine acyltransferase (n-C16:1) | 2-Acyl-sn-glycero-3-phosphoethanolamine (n-C16:1) + ATP + Hexadecenoate (n-C16:1) -> AMP + phosphatidylethanolamine (dihexadec-9enoyl, n-C16:1) + Diphosphate | cytosol | - | KPN_03245 | -
2AGPGAT161: 2-acyl-glycerophospho-glycerol acyltransferase (n-C16:1) | 2-Acyl-sn-glycero-3-phosphoglycerol (n-C16:1) + ATP + Hexadecenoate (n-C16:1) -> AMP + Phosphatidylglycerol (dihexadec-9-enoyl, n-C16:1) + Diphosphate | cytosol | - | KPN_03245 | -
LPLIPAL2A180: Lysophospholipase L2 (2-acylglycerophosphotidate, n-C18:0) | 2-octadecanoyl-sn-glycerol 3-phosphate + H2O -> Glycerol 3-phosphate + 2 H+ + octadecanoate (n-C18:0) | cytosol | 3.1.1.5 | KPN_04321 | -
2AGPEAT180: 2-acyl-glycerophospho-ethanolamine acyltransferase (n-C18:0) | 2-Acyl-sn-glycero-3-phosphoethanolamine (n-C18:0) + ATP + octadecanoate (n-C18:0) -> AMP + phosphatidylethanolamine (dioctadecanoyl, n-C18:0) + Diphosphate | cytosol | 2.3.1.40 | KPN_03245 | -
2AGPGAT180: 2-acyl-glycerophospho-glycerol acyltransferase (n-C18:0) | 2-Acyl-sn-glycero-3-phosphoglycerol (n-C18:0) + ATP + octadecanoate (n-C18:0) -> AMP + Phosphatidylglycerol (dioctadecanoyl, n-C18:0) + Diphosphate | cytosol | - | KPN_03245 | -
LPLIPAL2A181: Lysophospholipase L2 (2-acylglycerophosphotidate, n-C18:1) | 2-octadec-11-enoyl-sn-glycerol 3-phosphate + H2O -> Glycerol 3-phosphate + 2 H+ + octadecenoate (n-C18:1) | cytosol | - | KPN_04321 | -
2AGPEAT181: 2-acyl-glycerophospho-ethanolamine acyltransferase (n-C18:1) | 2-Acyl-sn-glycero-3-phosphoethanolamine (n-C18:1) + ATP + octadecenoate (n-C18:1) -> AMP + phosphatidylethanolamine (dioctadec-11-enoyl, n-C18:1) + Diphosphate | cytosol | - | KPN_03245 | -
2AGPGAT181: 2-acyl-glycerophospho-glycerol acyltransferase (n-C18:1) | 2-Acyl-sn-glycero-3-phosphoglycerol (n-C18:1) + ATP + octadecenoate (n-C18:1) -> AMP + Phosphatidylglycerol (dioctadec-11-enoyl, n-C18:1) + Diphosphate | cytosol | - | KPN_03245 | -
LPLIPAL2E120: Lysophospholipase L2 (2-acylglycerophosphoethanolamine, n-C12:0) | 2-Acyl-sn-glycero-3-phosphoethanolamine (n-C12:0) + H2O -> Dodecanoate (n-C12:0) + sn-Glycero-3-phosphoethanolamine + H+ | cytosol | - | KPN_04321 | -
LPLIPAL2E140: Lysophospholipase L2 (2-acylglycerophosphoethanolamine, n-C14:0) | 2-Acyl-sn-glycero-3-phosphoethanolamine (n-C14:0) + H2O -> sn-Glycero-3-phosphoethanolamine + H+ + tetradecanoate (n-C14:0) | cytosol | - | KPN_04321 | -
LPLIPAL2E141: Lysophospholipase L2 (2-acylglycerophosphoethanolamine, n-C14:1) | 2-Acyl-sn-glycero-3-phosphoethanolamine (n-C14:1) + H2O -> sn-Glycero-3-phosphoethanolamine + H+ + tetradecenoate (n-C14:1) | cytosol | - | KPN_04321 | -
LPLIPAL2E160: Lysophospholipase L2 (2-acylglycerophosphoethanolamine, n-C16:0) | 2-Acyl-sn-glycero-3-phosphoethanolamine (n-C16:0) + H2O -> sn-Glycero-3-phosphoethanolamine + H+ + Hexadecanoate (n-C16:0) | cytosol | 3.1.1.5 | KPN_04321 | -
LPLIPAL2E161: Lysophospholipase L2 (2-acylglycerophosphoethanolamine, n-C16:1) | 2-Acyl-sn-glycero-3-phosphoethanolamine (n-C16:1) + H2O -> sn-Glycero-3-phosphoethanolamine + H+ + Hexadecenoate (n-C16:1) | cytosol | - | KPN_04321 | -
LPLIPAL2E180: Lysophospholipase L2 (2-acylglycerophosphoethanolamine, n-C18:0) | 2-Acyl-sn-glycero-3-phosphoethanolamine (n-C18:0) + H2O -> sn-Glycero-3-phosphoethanolamine + H+ + octadecanoate (n-C18:0) | cytosol | 3.1.1.5 | KPN_04321 | -
LPLIPAL2E181: Lysophospholipase L2 (2-acylglycerophosphoethanolamine, n-C18:1) | 2-Acyl-sn-glycero-3-phosphoethanolamine (n-C18:1) + H2O -> sn-Glycero-3-phosphoethanolamine + H+ + octadecenoate (n-C18:1) | cytosol | - | KPN_04321 | -
LPLIPAL2G120: Lysophospholipase L2 (2-acylglycerophosphoglycerol, n-C12:0) | 2-Acyl-sn-glycero-3-phosphoglycerol (n-C12:0) + H2O -> Dodecanoate (n-C12:0) + Glycerophosphoglycerol + H+ | cytosol | - | KPN_04321 | -
LPLIPAL2G140: Lysophospholipase L2 (2-acylglycerophosphoglycerol, n-C14:0) | 2-Acyl-sn-glycero-3-phosphoglycerol (n-C14:0) + H2O -> Glycerophosphoglycerol + H+ + tetradecanoate (n-C14:0) | cytosol | - | KPN_04321 | -
LPLIPAL2G141: Lysophospholipase L2 (2-acylglycerophosphoglycerol, n-C14:1) | 2-Acyl-sn-glycero-3-phosphoglycerol (n-C14:1) + H2O -> Glycerophosphoglycerol + H+ + tetradecenoate (n-C14:1) | cytosol | - | KPN_04321 | -
LPLIPAL2G160: Lysophospholipase L2 (2-acylglycerophosphoglycerol, n-C16:0) | 2-Acyl-sn-glycero-3-phosphoglycerol (n-C16:0) + H2O -> Glycerophosphoglycerol + H+ + Hexadecanoate (n-C16:0) | cytosol | - | KPN_04321 | -
LPLIPAL2G161: Lysophospholipase L2 (2-acylglycerophosphoglycerol, n-C16:1) | 2-Acyl-sn-glycero-3-phosphoglycerol (n-C16:1) + H2O -> Glycerophosphoglycerol + H+ + Hexadecenoate (n-C16:1) | cytosol | - | KPN_04321 | -
LPLIPAL2G180: Lysophospholipase L2 (2-acylglycerophosphoglycerol, n-C18:0) | 2-Acyl-sn-glycero-3-phosphoglycerol (n-C18:0) + H2O -> Glycerophosphoglycerol + H+ + octadecanoate (n-C18:0) | cytosol | - | KPN_04321 | -
LPLIPAL2G181: Lysophospholipase L2 (2-acylglycerophosphoglycerol, n-C18:1) | 2-Acyl-sn-glycero-3-phosphoglycerol (n-C18:1) + H2O -> Glycerophosphoglycerol + H+ + octadecenoate (n-C18:1) | cytosol | - | KPN_04321 | -
PAPA120pp: Phosphatidate phosphatase (periplasmic, n-C12:0) | H2O + 1,2-didodecanoyl-sn-glycerol 3-phosphate -> 1,2-Diacyl-sn-glycerol (didodecanoyl, n-C12:0) + Phosphate | periplasm | - | KPN_01274 | -
PAPA140pp: Phosphatidate phosphatase (periplasmic, n-C14:0) | H2O + 1,2-ditetradecanoyl-sn-glycerol 3-phosphate -> 1,2-Diacyl-sn-glycerol (ditetradecanoyl, n-C14:0) + Phosphate | periplasm | - | KPN_01274 | -
PAPA141pp: Phosphatidate phosphatase (periplasmic, n-C14:1) | H2O + 1,2-ditetradec-7-enoyl-sn-glycerol 3-phosphate -> 1,2-Diacyl-sn-glycerol (ditetradec-7-enoyl, n-C14:1) + Phosphate | periplasm | - | KPN_01274 | -
PAPA160pp: Phosphatidate phosphatase (periplasmic, n-C16:0) | H2O + 1,2-dihexadecanoyl-sn-glycerol 3-phosphate -> 1,2-Diacyl-sn-glycerol (dihexadecanoyl, n-C16:0) + Phosphate | periplasm | 3.1.3.4 | KPN_01274 | -
PAPA161pp: Phosphatidate phosphatase (periplasmic, n-C16:1) | H2O + 1,2-dihexadec-9-enoyl-sn-glycerol 3-phosphate -> 1,2-Diacyl-sn-glycerol (dihexadec-9-enoyl, n-C16:1) + Phosphate | periplasm | - | KPN_01274 | -
PAPA180pp: Phosphatidate phosphatase (periplasmic, n-C18:0) | H2O + 1,2-dioctadecanoyl-sn-glycerol 3-phosphate -> 1,2-Diacyl-sn-glycerol (dioctadecanoyl, n-C18:0) + Phosphate | periplasm | - | KPN_01274 | -
PAPA181pp: Phosphatidate phosphatase (periplasmic, n-C18:1) | H2O + 1,2-dioctadec-11-enoyl-sn-glycerol 3-phosphate -> 1,2-Diacyl-sn-glycerol (dioctadec-11-enoyl, n-C18:1) + Phosphate | periplasm | - | KPN_01274 | -
PGPP120pp: phosphatidylglycerol phosphate phosphatase (periplasm, n-C14:0) | H2O + Phosphatidylglycerophosphate (didodecanoyl, n-C12:0) -> Phosphatidylglycerol (didodecanoyl, n-C12:0) + Phosphate | periplasm | 3.1.3.27 | KPN_00370 or KPN_01274 | -
CLPNS120pp: cardiolipin synthase (periplasmic, n-C12:0) | 2 Phosphatidylglycerol (didodecanoyl, n-C12:0) <-> cardiolipin (tetradodecanoyl, n-C12:0) + Glycerol | periplasm | - | KPN_00817 or KPN_02190 | -
CLPNS140pp: cardiolipin synthase (periplasmic, n-C14:0) | 2 Phosphatidylglycerol (ditetradecanoyl, n-C14:0) <-> cardiolipin (tetratetradecanoyl, n-C14:0) + Glycerol | periplasm | - | KPN_00817 or KPN_02190 | -
CLPNS141pp: cardiolipin synthase (periplasmic, n-C14:1) | 2 Phosphatidylglycerol (ditetradec-7-enoyl, n-C14:1) <-> cardiolipin (tetratetradec-7-enoyl, n-C14:1) + Glycerol | periplasm | - | KPN_00817 or KPN_02190 | -
CLPNS160pp: cardiolipin synthase (periplasmic, n-C16:0) | 2 Phosphatidylglycerol (dihexadecanoyl, n-C16:0) <-> cardiolipin (tetrahexadecanoyl, n-C16:0) + Glycerol | periplasm | - | KPN_00817 or KPN_02190 | -
CLPNS161pp: cardiolipin synthase (periplasmic, n-C16:1) | 2 Phosphatidylglycerol (dihexadec-9-enoyl, n-C16:1) <-> cardiolipin (tetrahexadec-9-enoyl, n-C16:1) + Glycerol | periplasm | - | KPN_00817 or KPN_02190 | -
CLPNS180pp: cardiolipin synthase (periplasmic, n-C18:0) | 2 Phosphatidylglycerol (dioctadecanoyl, n-C18:0) <-> cardiolipin (tetraoctadecanoyl, n-C18:0) + Glycerol | periplasm | - | KPN_00817 or KPN_02190 | -
CLPNS181pp: cardiolipin synthase (periplasmic, n-C18:1) | 2 Phosphatidylglycerol (dioctadec-11-enoyl, n-C18:1) <-> cardiolipin (tetraoctadec-11-enoyl, n-C18:1) + Glycerol | periplasm | - | KPN_02190 or KPN_00817 | -
PLIPA1G120pp: Phospholipase A1 (phosphatidylglycerol, n-C12:0) (periplasm) | H2O + Phosphatidylglycerol (didodecanoyl, n-C12:0) -> 2-Acyl-sn-glycero-3-phosphoglycerol (n-C12:0) + Dodecanoate (n-C12:0) + H+ | periplasm | - | KPN_04316 | -
PLIPA2G120pp: Phospholipase A2 (phosphatidylglycerol, n-C12:0) (periplasm) | H2O + Phosphatidylglycerol (didodecanoyl, n-C12:0) -> 1-Acyl-sn-glycero-3-phosphoglycerol (n-C12:0) + Dodecanoate (n-C12:0) + H+ | periplasm | - | KPN_04316 | -
LPLIPAL1G120pp: Lysophospholipase L1 (2-acylglycerophosphoglycerol, n-C12:0) (periplasm) | 1-Acyl-sn-glycero-3-phosphoglycerol (n-C12:0) + H2O -> Dodecanoate (n-C12:0) + Glycerophosphoglycerol + H+ | periplasm | - | KPN_00472 | -
GPDDA4pp: Glycerophosphodiester phosphodiesterase (Glycerophosphoglycerol) | Glycerophosphoglycerol + H2O -> Glycerol + Glycerol 3-phosphate + H+ | periplasm | 3.1.4.46 | KPN_02645 | -
PGPP140pp: phosphatidylglycerol phosphate phosphatase (periplasm, n-C14:0) | H2O + Phosphatidylglycerophosphate (ditetradecanoyl, n-C14:0) -> Phosphatidylglycerol (ditetradecanoyl, n-C14:0) + Phosphate | periplasm | - | KPN_01274 or KPN_00370 | -
PLIPA1G140pp: Phospholipase A1 (phosphatidylglycerol, n-C14:0) (periplasm) | H2O + Phosphatidylglycerol (ditetradecanoyl, n-C14:0) -> 2-Acyl-sn-glycero-3-phosphoglycerol (n-C14:0) + H+ + tetradecanoate (n-C14:0) | periplasm | - | KPN_04316 | -
PLIPA2G140pp: Phospholipase A2 (phosphatidylglycerol, n-C14:0) (periplasm) | H2O + Phosphatidylglycerol (ditetradecanoyl, n-C14:0) -> 1-Acyl-sn-glycero-3-phosphoglycerol (n-C14:0) + H+ + tetradecanoate (n-C14:0) | periplasm | - | KPN_04316 | -
LPLIPAL1G140pp: Lysophospholipase L1 (2-acylglycerophosphoglycerol, n-C14:0) (periplasm) | 1-Acyl-sn-glycero-3-phosphoglycerol (n-C14:0) + H2O -> Glycerophosphoglycerol + H+ + tetradecanoate (n-C14:0) | periplasm | - | KPN_00472 | -
PGPP141pp: phosphatidylglycerol phosphate phosphatase (periplasm, n-C14:1) | H2O + Phosphatidylglycerophosphate (ditetradec-7-enoyl, n-C14:1) -> Phosphatidylglycerol (ditetradec-7-enoyl, n-C14:1) + Phosphate | periplasm | - | KPN_01274 or KPN_00370 | -
PLIPA1G141pp: Phospholipase A1 (phosphatidylglycerol, n-C14:1) (periplasm) | H2O + Phosphatidylglycerol (ditetradec-7-enoyl, n-C14:1) -> 2-Acyl-sn-glycero-3-phosphoglycerol (n-C14:1) + H+ + tetradecenoate (n-C14:1) | periplasm | - | KPN_04316 | -
PLIPA2G141pp: Phospholipase A2 (phosphatidylglycerol, n-C14:1) (periplasm) | H2O + Phosphatidylglycerol (ditetradec-7-enoyl, n-C14:1) -> 1-Acyl-sn-glycero-3-phosphoglycerol (n-C14:1) + H+ + tetradecenoate (n-C14:1) | periplasm | - | KPN_04316 | -
LPLIPAL1G141pp: Lysophospholipase L1 (2-acylglycerophosphoglycerol, n-C14:1) (periplasm) | 1-Acyl-sn-glycero-3-phosphoglycerol (n-C14:1) + H2O -> Glycerophosphoglycerol + H+ + tetradecenoate (n-C14:1) | periplasm | - | KPN_00472 | -
PGPP160pp: phosphatidylglycerol phosphate phosphatase (periplasm, n-C16:0) | H2O + Phosphatidylglycerophosphate (dihexadecanoyl, n-C16:0) -> Phosphatidylglycerol (dihexadecanoyl, n-C16:0) + Phosphate | periplasm | 3.1.3.27 | KPN_00370 or KPN_01274 | -
PLIPA1G160pp: Phospholipase A1 (phosphatidylglycerol, n-C16:0) (periplasm) | H2O + Phosphatidylglycerol (dihexadecanoyl, n-C16:0) -> 2-Acyl-sn-glycero-3-phosphoglycerol (n-C16:0) + H+ + Hexadecanoate (n-C16:0) | periplasm | - | KPN_04316 | -
PLIPA2G160pp: Phospholipase A2 (phosphatidylglycerol, n-C16:0) (periplasm) | H2O + Phosphatidylglycerol (dihexadecanoyl, n-C16:0) -> 1-Acyl-sn-glycero-3-phosphoglycerol (n-C16:0) + H+ + Hexadecanoate (n-C16:0) | periplasm | - | KPN_04316 | -
LPLIPAL1G160pp: Lysophospholipase L1 (2-acylglycerophosphoglycerol, n-C16:0) (periplasm) | 1-Acyl-sn-glycero-3-phosphoglycerol (n-C16:0) + H2O -> Glycerophosphoglycerol + H+ + Hexadecanoate (n-C16:0) | periplasm | - | KPN_00472 | -
PGPP161pp: phosphatidylglycerol phosphate phosphatase (periplasm, n-C16:1) | H2O + Phosphatidylglycerophosphate (dihexadec-9-enoyl, n-C16:1) -> Phosphatidylglycerol (dihexadec-9-enoyl, n-C16:1) + Phosphate | periplasm | 3.1.3.27 | KPN_01274 or KPN_00370 | -
PLIPA1G161pp: Phospholipase A1 (phosphatidylglycerol, n-C16:1) (periplasm) | H2O + Phosphatidylglycerol (dihexadec-9-enoyl, n-C16:1) -> 2-Acyl-sn-glycero-3-phosphoglycerol (n-C16:1) + H+ + Hexadecenoate (n-C16:1) | periplasm | - | KPN_04316 | -
PLIPA2G161pp: Phospholipase A2 (phosphatidylglycerol, n-C16:1) (periplasm) | H2O + Phosphatidylglycerol (dihexadec-9-enoyl, n-C16:1) -> 1-Acyl-sn-glycero-3-phosphoglycerol (n-C16:1) + H+ + Hexadecenoate (n-C16:1) | periplasm | - | KPN_04316 | -
LPLIPAL1G161pp: Lysophospholipase L1 (2-acylglycerophosphoglycerol, n-C16:1) (periplasm) | 1-Acyl-sn-glycero-3-phosphoglycerol (n-C16:1) + H2O -> Glycerophosphoglycerol + H+ + Hexadecenoate (n-C16:1) | periplasm | - | KPN_00472 | -
PGPP180pp: phosphatidylglycerol phosphate phosphatase (periplasm, n-C18:0) | H2O + Phosphatidylglycerophosphate (dioctadecanoyl, n-C18:0) -> Phosphatidylglycerol (dioctadecanoyl, n-C18:0) + Phosphate | periplasm | 3.1.3.27 | KPN_00370 or KPN_01274 | -
PLIPA1G180pp: Phospholipase A1 (phosphatidylglycerol, n-C18:0) (periplasm) | H2O + Phosphatidylglycerol (dioctadecanoyl, n-C18:0) -> 2-Acyl-sn-glycero-3-phosphoglycerol (n-C18:0) + H+ + octadecanoate (n-C18:0) | periplasm | - | KPN_04316 | -
PLIPA2G180pp: Phospholipase A2 (phosphatidylglycerol, n-C18:0) (periplasm) | H2O + Phosphatidylglycerol (dioctadecanoyl, n-C18:0) -> 1-Acyl-sn-glycero-3-phosphoglycerol (n-C18:0) + H+ + octadecanoate (n-C18:0) | periplasm | - | KPN_04316 | -
LPLIPAL1G180pp: Lysophospholipase L1 (2-acylglycerophosphoglycerol, n-C18:0) (periplasm) | 1-Acyl-sn-glycero-3-phosphoglycerol (n-C18:0) + H2O -> Glycerophosphoglycerol + H+ + octadecanoate (n-C18:0) | periplasm | - | KPN_00472 | -
PGPP181pp: phosphatidylglycerol phosphate phosphatase (periplasm, n-C18:1) | H2O + Phosphatidylglycerophosphate (dioctadec-11-enoyl, n-C18:1) -> Phosphatidylglycerol (dioctadec-11-enoyl, n-C18:1) + Phosphate | periplasm | 3.1.3.27 | KPN_00370 or KPN_01274 | -
PLIPA1G181pp: Phospholipase A1 (phosphatidylglycerol, n-C18:1) (periplasm) | H2O + Phosphatidylglycerol (dioctadec-11-enoyl, n-C18:1) -> 2-Acyl-sn-glycero-3-phosphoglycerol (n-C18:1) + H+ + octadecenoate (n-C18:1) | periplasm | - | KPN_04316 | -
PLIPA2G181pp: Phospholipase A2 (phosphatidylglycerol, n-C18:1) (periplasm) | H2O + Phosphatidylglycerol (dioctadec-11-enoyl, n-C18:1) -> 1-Acyl-sn-glycero-3-phosphoglycerol (n-C18:1) + H+ + octadecenoate (n-C18:1) | periplasm | - | KPN_04316 | -
LPLIPAL1G181pp: Lysophospholipase L1 (2-acylglycerophosphoglycerol, n-C18:1) (periplasm) | 1-Acyl-sn-glycero-3-phosphoglycerol (n-C18:1) + H2O -> Glycerophosphoglycerol + H+ + octadecenoate (n-C18:1) | periplasm | - | KPN_00472 | -
PLIPA1A120pp: Phospholipase A1 (phosphatidate, n-C12:0) (periplasm) | H2O + 1,2-didodecanoyl-sn-glycerol 3-phosphate -> 2-dodecanoyl-sn-glycerol 3-phosphate + Dodecanoate (n-C12:0) | periplasm | 3.1.1.32 | KPN_04316 | -
PLIPA1A140pp: Phospholipase A1 (phosphatidate, n-C14:0) (periplasm) | H2O + 1,2-ditetradecanoyl-sn-glycerol 3-phosphate -> 2-tetradecanoyl-sn-glycerol 3-phosphate + tetradecanoate (n-C14:0) | periplasm | 3.1.1.32 | KPN_04316 | -
PLIPA1A141pp: Phospholipase A1 (phosphatidate, n-C14:1) (periplasm) | H2O + 1,2-ditetradec-7-enoyl-sn-glycerol 3-phosphate -> 2-tetradec-7-enoyl-sn-glycerol 3-phosphate + tetradecenoate (n-C14:1) | periplasm | 3.1.1.32 | KPN_04316 | -
PLIPA1A160pp: Phospholipase A1 (phosphatidate, n-C16:0) (periplasm) | H2O + 1,2-dihexadecanoyl-sn-glycerol 3-phosphate -> 2-hexadecanoyl-sn-glycerol 3-phosphate + Hexadecanoate (n-C16:0) | periplasm | 3.1.1.32 | KPN_04316 | -
PLIPA1A161pp: Phospholipase A1 (phosphatidate, n-C16:1) (periplasm) | H2O + 1,2-dihexadec-9-enoyl-sn-glycerol 3-phosphate -> 2-hexadec-9-enoyl-sn-glycerol 3-phosphate + Hexadecenoate (n-C16:1) | periplasm | - | KPN_04316 | -
PLIPA1A180pp: Phospholipase A1 (phosphatidate, n-C18:0) (periplasm) | H2O + 1,2-dioctadecanoyl-sn-glycerol 3-phosphate -> 2-octadecanoyl-sn-glycerol 3-phosphate + octadecanoate (n-C18:0) | periplasm | 3.1.1.32 | KPN_04316 | -
PLIPA1A181pp: Phospholipase A1 (phosphatidate, n-C18:1) (periplasm) | H2O + 1,2-dioctadec-11-enoyl-sn-glycerol 3-phosphate -> 2-octadec-11-enoyl-sn-glycerol 3-phosphate + octadecenoate (n-C18:1) | periplasm | - | KPN_04316 | -
PLIPA1E120pp: Phospholipase A1 (phosphatidylethanolamine, n-C12:0) (periplasm) | H2O + phosphatidylethanolamine (didodecanoyl, n-C12:0) -> 2-Acyl-sn-glycero-3-phosphoethanolamine (n-C12:0) + Dodecanoate (n-C12:0) + H+ | periplasm | - | KPN_04316 | -
PLIPA1E140pp: Phospholipase A1 (phosphatidylethanolamine, n-C14:0) (periplasm) | H2O + phosphatidylethanolamine (ditetradecanoyl, n-C14:0) -> 2-Acyl-sn-glycero-3-phosphoethanolamine (n-C14:0) + H+ + tetradecanoate (n-C14:0) | periplasm | - | KPN_04316 | -
PLIPA1E141pp: Phospholipase A1 (phosphatidylethanolamine, n-C14:1) (periplasm) | H2O + phosphatidylethanolamine (ditetradec-7-enoyl, n-C14:1) -> 2-Acyl-sn-glycero-3-phosphoethanolamine (n-C14:1) + H+ + tetradecenoate (n-C14:1) | periplasm | - | KPN_04316 | -
PLIPA1E160pp: Phospholipase A1 (phosphatidylethanolamine, n-C16:0) (periplasm) | H2O + phosphatidylethanolamine (dihexadecanoyl, n-C16:0) -> 2-Acyl-sn-glycero-3-phosphoethanolamine (n-C16:0) + H+ + Hexadecanoate (n-C16:0) | periplasm | 3.1.1.32 | KPN_04316 | -
PLIPA1E161pp: Phospholipase A1 (phosphatidylethanolamine, n-C16:1) (periplasm) | H2O + phosphatidylethanolamine (dihexadec-9enoyl, n-C16:1) -> 2-Acyl-sn-glycero-3-phosphoethanolamine (n-C16:1) + H+ + Hexadecenoate (n-C16:1) | periplasm | - | KPN_04316 | -
PLIPA1E180pp: Phospholipase A1 (phosphatidylethanolamine, n-C18:0) (periplasm) | H2O + phosphatidylethanolamine (dioctadecanoyl, n-C18:0) -> 2-Acyl-sn-glycero-3-phosphoethanolamine (n-C18:0) + H+ + octadecanoate (n-C18:0) | periplasm | 3.1.1.32 | KPN_04316 | -
PLIPA1E181pp: Phospholipase A1 (phosphatidylethanolamine, n-C18:1) (periplasm) | H2O + phosphatidylethanolamine (dioctadec-11-enoyl, n-C18:1) -> 2-Acyl-sn-glycero-3-phosphoethanolamine (n-C18:1) + H+ + octadecenoate (n-C18:1) | periplasm | - | KPN_04316 | -
PLIPA2A120pp: Phospholipase A2 (phosphatidate, n-C12:0) (periplasm) | H2O + 1,2-didodecanoyl-sn-glycerol 3-phosphate -> 1-dodecanoyl-sn-glycerol 3-phosphate + Dodecanoate (n-C12:0) + H+ | periplasm | 3.1.1.4 | KPN_04316 | -
LPLIPAL1A120pp: Lysophospholipase L1 (2-acylglycerophosphotidate, n-C12:0) (periplasm) | 1-dodecanoyl-sn-glycerol 3-phosphate + H2O -> Dodecanoate (n-C12:0) + Glycerol 3-phosphate + H+ | periplasm | 3.1.1.5 | KPN_00472 | -
PLIPA2A140pp: Phospholipase A2 (phosphatidate, n-C14:0) (periplasm) | H2O + 1,2-ditetradecanoyl-sn-glycerol 3-phosphate -> 1-tetradecanoyl-sn-glycerol 3-phosphate + H+ + tetradecanoate (n-C14:0) | periplasm | 3.1.1.4 | KPN_04316 | -
LPLIPAL1A140pp: Lysophospholipase L1 (2-acylglycerophosphotidate, n-C14:0) (periplasm) | 1-tetradecanoyl-sn-glycerol 3-phosphate + H2O -> Glycerol 3-phosphate + H+ + tetradecanoate (n-C14:0) | periplasm | 3.1.1.5 | KPN_00472 | -
PLIPA2A141pp: Phospholipase A2 (phosphatidate, n-C14:1) (periplasm) | H2O + 1,2-ditetradec-7-enoyl-sn-glycerol 3-phosphate -> 1-tetradec-7-enoyl-sn-glycerol 3-phosphate + H+ + tetradecenoate (n-C14:1) | periplasm | 3.1.1.4 | KPN_04316 | -
LPLIPAL1A141pp: Lysophospholipase L1 (2-acylglycerophosphotidate, n-C14:1) (periplasm) | 1-tetradec-7-enoyl-sn-glycerol 3-phosphate + H2O -> Glycerol 3-phosphate + H+ + tetradecenoate (n-C14:1) | periplasm | 3.1.1.5 | KPN_00472 | -
PLIPA2A160pp: Phospholipase A2 (phosphatidate, n-C16:0) (periplasm) | H2O + 1,2-dihexadecanoyl-sn-glycerol 3-phosphate -> 1-hexadecanoyl-sn-glycerol 3-phosphate + H+ + Hexadecanoate (n-C16:0) | periplasm | 3.1.1.4 | KPN_04316 | -
LPLIPAL1A160pp: Lysophospholipase L1 (2-acylglycerophosphotidate, n-C16:0) (periplasm) | 1-hexadecanoyl-sn-glycerol 3-phosphate + H2O -> Glycerol 3-phosphate + H+ + Hexadecanoate (n-C16:0) | periplasm | 3.1.1.5 | KPN_00472 | -
PLIPA2A180pp: Phospholipase A2 (phosphatidate, n-C18:0) (periplasm) | H2O + 1,2-dioctadecanoyl-sn-glycerol 3-phosphate -> 1-octadecanoyl-sn-glycerol 3-phosphate + H+ + octadecanoate (n-C18:0) | periplasm | 3.1.1.4 | KPN_04316 | -
LPLIPAL1A180pp: Lysophospholipase L1 (2-acylglycerophosphotidate, n-C18:0) (periplasm) | 1-octadecanoyl-sn-glycerol 3-phosphate + H2O -> Glycerol 3-phosphate + H+ + octadecanoate (n-C18:0) | periplasm | 3.1.1.5 | KPN_00472 | -
PLIPA2A181pp: Phospholipase A2 (phosphatidate, n-C18:1) (periplasm) | H2O + 1,2-dioctadec-11-enoyl-sn-glycerol 3-phosphate -> 1-octadec-11-enoyl-sn-glycerol 3-phosphate + H+ + octadecenoate (n-C18:1) | periplasm | - | KPN_04316 | -
LPLIPAL1A181pp: Lysophospholipase L1 (2-acylglycerophosphotidate, n-C18:1) (periplasm) | 1-octadec-11-enoyl-sn-glycerol 3-phosphate + H2O -> Glycerol 3-phosphate + H+ + octadecenoate (n-C18:1) | periplasm | - | KPN_00472 | -
PLIPA2E120pp: Phospholipase A2 (phosphatidylethanolamine, n-C12:0) (periplasm) | H2O + phosphatidylethanolamine (didodecanoyl, n-C12:0) -> 1-Acyl-sn-glycero-3-phosphoethanolamine (n-C12:0) + Dodecanoate (n-C12:0) + H+ | periplasm | - | KPN_04316 | -
LPLIPAL1E120pp: Lysophospholipase L1 (2-acylglycerophosphoethanolamine, n-C12:0) (periplasm) | 1-Acyl-sn-glycero-3-phosphoethanolamine (n-C12:0) + H2O -> Dodecanoate (n-C12:0) + sn-Glycero-3-phosphoethanolamine + H+ | periplasm | - | KPN_00472 | -
GPDDA2pp: Glycerophosphodiester phosphodiesterase (Glycerophosphoethanolamine) | sn-Glycero-3-phosphoethanolamine + H2O -> Ethanolamine + Glycerol 3-phosphate + H+ | periplasm | 3.1.4.2, 3.1.4.46 | KPN_02645 | -
PLIPA2E140pp: Phospholipase A2 (phosphatidylethanolamine, n-C14:0) (periplasm) | H2O + phosphatidylethanolamine (ditetradecanoyl, n-C14:0) -> 1-Acyl-sn-glycero-3-phosphoethanolamine (n-C14:0) + H+ + tetradecanoate (n-C14:0) | periplasm | - | KPN_04316 | -
LPLIPAL1E140pp: Lysophospholipase L1 (2-acylglycerophosphoethanolamine, n-C14:0) (periplasm) | 1-Acyl-sn-glycero-3-phosphoethanolamine (n-C14:0) + H2O -> sn-Glycero-3-phosphoethanolamine + H+ + tetradecanoate (n-C14:0) | periplasm | - | KPN_00472 | -
PLIPA2E141pp: Phospholipase A2 (phosphatidylethanolamine, n-C14:1) (periplasm) | H2O + phosphatidylethanolamine (ditetradec-7-enoyl, n-C14:1) -> 1-Acyl-sn-glycero-3-phosphoethanolamine (n-C14:1) + H+ + tetradecenoate (n-C14:1) | periplasm | - | KPN_04316 | -
LPLIPAL1E141pp: Lysophospholipase L1 (2-acylglycerophosphoethanolamine, n-C14:1) (periplasm) | 1-Acyl-sn-glycero-3-phosphoethanolamine (n-C14:1) + H2O -> sn-Glycero-3-phosphoethanolamine + H+ + tetradecenoate (n-C14:1) | periplasm | - | KPN_00472 | -
PLIPA2E160pp: Phospholipase A2 (phosphatidylethanolamine, n-C16:0) (periplasm) | H2O + phosphatidylethanolamine (dihexadecanoyl, n-C16:0) -> 1-Acyl-sn-glycero-3-phosphoethanolamine (n-C16:0) + H+ + Hexadecanoate (n-C16:0) | periplasm | - | KPN_04316 | -
LPLIPAL1E160pp: Lysophospholipase L1 (2-acylglycerophosphoethanolamine, n-C16:0) (periplasm) | 1-Acyl-sn-glycero-3-phosphoethanolamine (n-C16:0) + H2O -> sn-Glycero-3-phosphoethanolamine + H+ + Hexadecanoate (n-C16:0) | periplasm | - | KPN_00472 | -
PLIPA2E161pp: Phospholipase A2 (phosphatidylethanolamine, n-C16:1) (periplasm) | H2O + phosphatidylethanolamine (dihexadec-9enoyl, n-C16:1) -> 1-Acyl-sn-glycero-3-phosphoethanolamine (n-C16:1) + H+ + Hexadecenoate (n-C16:1) | periplasm | - | KPN_04316 | -
LPLIPAL1E161pp: Lysophospholipase L1 (2-acylglycerophosphoethanolamine, n-C16:1) (periplasm) | 1-Acyl-sn-glycero-3-phosphoethanolamine (n-C16:1) + H2O -> sn-Glycero-3-phosphoethanolamine + H+ + Hexadecenoate (n-C16:1) | periplasm | - | KPN_00472 | -
PLIPA2E180pp: Phospholipase A2 (phosphatidylethanolamine, n-C18:0) (periplasm) | H2O + phosphatidylethanolamine (dioctadecanoyl, n-C18:0) -> 1-Acyl-sn-glycero-3-phosphoethanolamine (n-C18:0) + H+ + octadecanoate (n-C18:0) | periplasm | - | KPN_04316 | -
LPLIPAL1E180pp: Lysophospholipase L1 (2-acylglycerophosphoethanolamine, n-C18:0) (periplasm) | 1-Acyl-sn-glycero-3-phosphoethanolamine (n-C18:0) + H2O -> sn-Glycero-3-phosphoethanolamine + H+ + octadecanoate (n-C18:0) | periplasm | - | KPN_00472 | -
PLIPA2E181pp: Phospholipase A2 (phosphatidylethanolamine, n-C18:1) (periplasm) | H2O + phosphatidylethanolamine (dioctadec-11-enoyl, n-C18:1) -> 1-Acyl-sn-glycero-3-phosphoethanolamine (n-C18:1) + H+ + octadecenoate (n-C18:1) | periplasm | - | KPN_04316 | -
LPLIPAL1E181pp: Lysophospholipase L1 (2-acylglycerophosphoethanolamine, n-C18:1) (periplasm) | 1-Acyl-sn-glycero-3-phosphoethanolamine (n-C18:1) + H2O -> sn-Glycero-3-phosphoethanolamine + H+ + octadecenoate (n-C18:1) | periplasm | - | KPN_00472 | -